One subsystem of marinum_protein (tomstoten/bionetwork_project), a genome-scale metabolic model of an organism or community that the file does not name: 1 reaction.
The model file names no subsystems; reactions are grouped by the subsystem or pathway that their identifiers have in BiGG, VMH, KEGG or MetaCyc, so a group may be only a fragment of its pathway.

Boundary reactions, cytosol, both ways: (2S)-2-[2-(1H-indol-3-yl)acetamido]butanedioate.

Subsystem: indole-3-acetate inactivation II